One subsystem of ecoli_k12_genome (kshitijtandon/fisabio-gapseq-workshop), a genome-scale metabolic model of an organism or community that the file does not name: 13 reactions and 8 genes.

1. CTP: 2-C-Methyl-D-erythritol 4-phosphate cytidylyltransferase, EC 2.7.7.60
   CTP + 2-C-methyl-D-erythritol4-phosphate ⇌ PPi + 4--cytidine5-diphospho-2-C-methyl-D-erythritol  (cytosol)
   Genes: NP_417227.1

2. ATP:4-(Cytidine 5'-diphospho)-2-C-methyl-D-erythritol 2-phosphotransferase, EC 2.7.1.148
   ATP + 4--cytidine5-diphospho-2-C-methyl-D-erythritol → H+ + ADP + 2-phospho-4--cytidine5-diphospho-2-C-methyl-D-erythritol  (cytosol)
   Genes: NP_415726.1

3. 2-Phospho-4-(cytidine 5'-diphospho)-2-C-methyl-D-erythritol CMP-lyase (cyclizing), EC 4.6.1.12
   2-phospho-4--cytidine5-diphospho-2-C-methyl-D-erythritol → CMP + 2-C-methyl-D-erythritol2-4-cyclodiphosphate  (cytosol)
   Genes: NP_417226.1

4. (E)-4-hydroxy-3-methylbut-2-en-1-yl-diphosphate:protein-disulfide, EC 1.17.7.1, 1.17.4.3
   2-C-methyl-D-erythritol2-4-cyclodiphosphate + Protein dithiol → H2O + 1-Hydroxy-2-methyl-2-butenyl 4-diphosphate + Protein disulfide  (cytosol)
   Genes: NP_417010.1

5. isopentenyl-diphosphate:NAD(P)+ oxidoreductase, EC 1.17.7.4, 1.17.1.2
   H+ + NADPH + 1-Hydroxy-2-methyl-2-butenyl 4-diphosphate → H2O + NADP + Isopentenyldiphosphate  (cytosol)
   Genes: NP_414570.1

6. Isopentenyl-diphosphate delta3-delta2-isomerase, EC 5.3.3.2
   Isopentenyldiphosphate ⇌ DMAPP  (cytosol)
   Genes: NP_417365.1

7. 1-hydroxy-2-methyl-2-(E)-butenyl 4-diphosphate reductase (dmpp), EC 1.17.7.4, 1.17.1.2
   H2O + NAD + DMAPP → H+ + NADH + 1-Hydroxy-2-methyl-2-butenyl 4-diphosphate  (cytosol)
   Genes: NP_414570.1

8. dimethyallyl diphosphate:NADP+ oxidoreductase, EC 1.17.7.4, 1.17.1.2
   H+ + NADPH + 1-Hydroxy-2-methyl-2-butenyl 4-diphosphate → H2O + NADP + DMAPP  (cytosol)
   Genes: NP_414570.1

9. isopentenyl-diphosphate:NAD+ oxidoreductase, EC 1.17.7.4, 1.17.1.2
   H+ + NADH + 1-Hydroxy-2-methyl-2-butenyl 4-diphosphate → H2O + NAD + Isopentenyldiphosphate  (cytosol)
   Genes: NP_414570.1

10. (E)-4-hydroxy-3-methylbut-2-enyl-diphosphate synthase, EC 1.17.7.3
   2 H+ + 2-C-methyl-D-erythritol2-4-cyclodiphosphate + 2 Reducedferredoxin → H2O + 1-Hydroxy-2-methyl-2-butenyl 4-diphosphate + 2 Oxidizedferredoxin  (cytosol)
   Genes: NP_417010.1

11. 1-Deoxy-D-xylulose-5-phosphate pyruvate-lyase (carboxylating), EC 2.2.1.7, 4.1.3.37
   H+ + Pyruvate + Glyceraldehyde3-phosphate → CO2 + 1-deoxy-D-xylulose5-phosphate  (cytosol)
   Genes: NP_414954.1

12. 1-Deoxy-D-xylulose-5-phosphate isomeroreductase, EC 1.1.1.267
   NADP + 2-C-methyl-D-erythritol4-phosphate ⇌ H+ + NADPH + 1-deoxy-D-xylulose5-phosphate  (cytosol)
   Genes: NP_414715.1

13. Isopentenyl phosphate isomerase, EC 5.3.3.2
   Isopentenyl phosphate ⇌ DMAP  (cytosol)
   Genes: NP_417365.1

Genes: NP_417365.1, NP_417227.1, NP_415726.1, NP_414954.1, NP_417226.1, NP_414715.1, NP_414570.1, NP_417010.1

Subsystem: methylerythritol phosphate pathway II